(S)-propane-1,2-diol degradation in an organism or community that the file does not name
Subsystem of Leptolyngbya_sp.O-77 (paromita98/RECONSTRUCTION-OF-GENOME-SCALE-METABOLIC-MODEL), a genome-scale metabolic model of an organism or community that the file does not name. It holds 19 reactions and 3 genes.

reaction | equation | compartment | EC | gene rule | PMID
rxn00543_c0: Ethanol:NAD+ oxidoreductase | NAD + Ethanol <-> H+ + NADH + Acetaldehyde | cytosol | 1.1.1.1 | NZ_AP017367_1_4647411_4644808 | -
rxn00670_c0: propanoyl-CoA:phosphate propanoyltransferase | Phosphate + Propionyl-CoA <-> CoA + Propionyl phosphate | cytosol | 2.3.1.222 | NZ_AP017367_1_3553187_3551196 | -
rxn00763_c0: Glycerol:NAD+ oxidoreductase | NAD + Glycerol <-> H+ + NADH + D-Glyceraldehyde | cytosol | 1.1.1.1 | NZ_AP017367_1_4647411_4644808 | -
rxn01530_c0: Retinol:NAD+ oxidoreductase | NAD + Retinol <-> H+ + NADH + Retinal | cytosol | 1.1.1.1 | NZ_AP017367_1_4647411_4644808 | -
rxn01710_c0: Propane-1,3-diol:NAD+ 1-oxidoreductase | H+ + NADH + Propanal <-> NAD + Optal | cytosol | 1.1.1.1 | NZ_AP017367_1_4647411_4644808 | -
rxn01902_c0: Phenylethylalcohol:NAD+ oxidoreductase | NAD + 2-phenylethanol <-> H+ + NADH + alpha-Tolualdehyde | cytosol | 1.1.1.1 | NZ_AP017367_1_4647411_4644808 | -
rxn02812_c0: ATP:branched-chain-fatty-acid 1-phosphotransferase | H+ + ATP + Isobutyrate <-> ADP + 2-Methylpropionyl phosphate | cytosol | 2.7.2.7, 2.7.2.1, 2.7.2.15, 2.7.2.14 | NZ_AP017367_1_369981_371189 | -
rxn02996_c0: 4-Hydroxyphenylethanol:NAD+ oxidoreductase | NAD + Tyrosol <-> H+ + NADH + 4-Hydroxyphenylacetaldehyde | cytosol | 1.1.1.1 | NZ_AP017367_1_4647411_4644808 | -
rxn03282_c0: rxn03282 | NAD + 5beta-Cholestane-3alpha,7alpha,26-triol <-> H+ + NADH + 3alpha,7alpha-Dihydroxy-5beta-cholestan-26-al | cytosol | 1.1.1.1 | NZ_AP017367_1_4647411_4644808 | -
rxn03333_c0: 3,4-Dihydroxyphenylethyleneglycol:NAD+ oxidoreductase | NAD + 3,4-Dihydroxyphenylethyleneglycol <-> H+ + NADH + 3,4-Dihydroxymandelaldehyde | cytosol | 1.1.1.1 | NZ_AP017367_1_4647411_4644808 | -
rxn03955_c0: 3-Methylbutanol:NAD(P) oxidoreductase | NAD + Isoamyl alcohol <-> H+ + NADH + 3-Methylbutanal | cytosol | 1.1.1.1 | NZ_AP017367_1_4647411_4644808 | -
rxn04726_c0: 1-hydroxymethylnaphthalene:NAD+ oxidoreductase | NAD + 1-Naphthalenemethanol <-> H+ + NADH + 1-Naphthaldehyde | cytosol | 1.1.1.1 | NZ_AP017367_1_4647411_4644808 | -
rxn04736_c0: (2-naphthyl)methanol:NAD+ oxidoreductase | NAD + (2-Naphthyl)methanol <-> H+ + NADH + 2-Naphthaldehyde | cytosol | 1.1.1.1 | NZ_AP017367_1_4647411_4644808 | -
rxn04908_c0: Trichloroethanol:NAD+ oxidoreductase | H+ + NADH + Chloral hydrate -> H2O + NAD + Trichloroethanol | cytosol | 1.1.1.1 | NZ_AP017367_1_4647411_4644808 | -
rxn11809_c0: alcophosphamide:NAD+ oxidoreductase | H+ + NADH + Aldophosphamide <-> NAD + Alcophosphamide | cytosol | 1.1.1.1 | NZ_AP017367_1_4647411_4644808 | -
rxn11834_c0: 2-phenyl-1,3-propanediol monocarbamate:NAD+ oxidoreductase | NAD + 2-Phenyl-1,3-propanediol monocarbamate <-> H+ + NADH + 3-Carbamoyl-2-phenylpropionaldehyde | cytosol | 1.1.1.1 | NZ_AP017367_1_4647411_4644808 | -
rxn11838_c0: 4-hydroxy-5-phenyltetrahydro-1,3-oxazin-2-one:NAD+ oxidoreductase | NAD + 4-Hydroxy-5-phenyltetrahydro-1,3-oxazin-2-one <-> H+ + NADH + 5-Phenyl-1,3-oxazinane-2,4-dione | cytosol | 1.1.1.1 | NZ_AP017367_1_4647411_4644808 | -
rxn14054_c0: trans-3-Chloro-2-propene-1-ol:NAD+ oxidoreductase | NAD + trans-3-Chloro-2-propene-1-ol <-> H+ + NADH + 3-Chloroallyl aldehyde | cytosol | 1.1.1.1 | NZ_AP017367_1_4647411_4644808 | -
rxn14089_c0: cis-3-Chloro-2-propene-1-ol:NAD+ oxidoreductase | NAD + cis-3-Chloro-2-propene-1-ol <-> H+ + NADH + cis-3-Chloroallyl aldehyde | cytosol | 1.1.1.1 | NZ_AP017367_1_4647411_4644808 | -

Genes: NZ_AP017367_1_4647411_4644808, NZ_AP017367_1_3553187_3551196, NZ_AP017367_1_369981_371189